One subsystem of SRR9219833.asm1 (Gibbons-Lab/2021_microbiome_course_data), a genome-scale metabolic model of an organism or community that the file does not name: 5 reactions and 11 genes.
The model file names no subsystems; reactions are grouped by the subsystem or pathway that their identifiers have in BiGG, VMH, KEGG or MetaCyc, so a group may be only a fragment of its pathway.

1. Alanine racemase, EC 5.1.1.1
   L-Alanine <=> D-Alanine  (cytosol)
   Genes: k141_16_23 or k141_43_41

2. L-alanine transaminase, EC 2.6.1.2
   2-Oxoglutarate + L-Alanine <=> L-Glutamate + Pyruvate  (cytosol)
   Genes: k141_13_19 or k141_16_412

3. Aspartate transaminase, EC 2.6.1.1
   2-Oxoglutarate + L-Aspartate <=> L-Glutamate + Oxaloacetate  (cytosol)
   Genes: k141_13_19 or k141_16_39 or k141_16_412 or k141_37_8 or k141_39_229 or k141_39_279

4. L-asparaginase, EC 3.5.1.1, 3.5.1.38, 3.5.5.4
   L-Asparagine + H2O => L-Aspartate + Ammonium  (cytosol)
   Genes: k141_16_323 or k141_30_212 or k141_39_67

5. Asparagine synthase (glutamine-hydrolysing), EC 6.3.5.4
   L-Aspartate + ATP + L-Glutamine + H2O => AMP + L-Asparagine + L-Glutamate + H+ + Diphosphate  (cytosol)
   Genes: k141_16_323

Genes: k141_16_23, k141_43_41, k141_13_19, k141_16_412, k141_16_323, k141_30_212, k141_39_67, k141_16_39, k141_37_8, k141_39_229, k141_39_279

Subsystem: Alanine and Aspartate Metabolism